EMBL GEMs Dialister succinatiphilus YIT 11850: Pyrimidine metabolism
Organism: Dialister succinatiphilus YIT 11850
3 reactions and 2 genes.
The model file names no subsystems; reactions are grouped by the subsystem or pathway that their identifiers have in BiGG, VMH, KEGG or MetaCyc, so a group may be only a fragment of its pathway.

reaction | equation | compartment | EC | gene rule | PMID
DCMPDA: DCMP deaminase | DCMP + H+ + H2O <=> DUMP + Ammonium | cytosol | 3.5.4.12 | - | -
DCTPD2: DCTP deaminase | CTP + H+ + H2O => Ammonium + UTP | cytosol | 3.5.4.13 | dcd | -
URIK3: Uridine kinase (ITP:Uridine) | ITP + Uridine => H+ + IDP + UMP | cytosol | 2.7.1.48 | WP_008859321.1 | -

Genes: dcd, WP_008859321.1